Cysteine and methionine metabolism in Klebsiella variicola (strain At-22)
Subsystem of Path2Models BMID000000141121, a genome-scale metabolic model of Klebsiella variicola (strain At-22). It holds 50 reactions and 80 genes.
The model assigns no subsystems; reactions are grouped by the KEGG pathway of their KEGG reaction, so a group may be only a fragment of its pathway. Arrows are two-way because the pipeline did not curate directions.

1. L-serine hydro-lyase (adding homocysteine; L-cystathionine-forming), EC 4.2.1.22
   H2O + L-cystathionine dizwitterion <-> homocysteine zwitterion + L-serine  (intracellular)
   Genes: Kvar_0682 or MetaCyc_GHXG_1313_MONOMER or MetaCyc_GHXG_1321_MONOMER or MetaCyc_GHXG_1688_MONOMER

2. 5-Methyltetrahydrofolate:L-homocysteine S-methyltransferase, EC 2.1.1.13, 2.1.1.14
   L-methionine zwitterion + (6S)-5,6,7,8-tetrahydrofolate <-> homocysteine zwitterion + 5-methyltetrahydrofolate(2-)  (intracellular)
   Genes: Kvar_4847 or Kvar_2038 or Kvar_2726 or Kvar_4072 or Kvar_4907 or MetaCyc_GHXG_2773_MONOMER or MetaCyc_GHXG_4932_MONOMER

3. L-cystathionine L-homocysteine-lyase (deaminating; pyruvate-forming), EC 4.4.1.8
   H2O + L-cystathionine dizwitterion <-> homocysteine zwitterion + NH4(+) + pyruvate  (intracellular)
   Genes: Kvar_0667 or Kvar_2848 or MetaCyc_GHXG_677_MONOMER

4. 5-Methyltetrahydropteroyltri-L-glutamate:L-homocysteine S-methyltransferase, EC 2.1.1.14
   homocysteine zwitterion + 5-methyltetrahydropteroyltri-L-glutamate(4-) <-> tetrahydropteroyltri-L-glutamate(4-) + L-methionine zwitterion  (intracellular)
   Genes: Kvar_2038 or Kvar_2726 or Kvar_4907 or Kvar_4072 or Kvar_4847 or MetaCyc_GHXG_2773_MONOMER or MetaCyc_GHXG_4932_MONOMER or MetaCyc_GHXG_5005_MONOMER

5. R07396, EC 2.6.1.2, 2.6.1.42, 2.6.1.5, 2.6.1.57, 2.6.1.6, 2.6.1.73
   4-methylthio-2-oxobutanoate + L-glutamate <-> 2-oxoglutarate + L-methionine zwitterion  (intracellular)
   Genes: Kvar_2940 or Kvar_2936 or Kvar_4807

6. L-cysteate:2-oxoglutarate aminotransferase, EC 2.6.1.1
   2-oxoglutarate + L-cysteate(1-) <-> 3-sulfonatopyruvate(2-) + L-glutamate  (intracellular)
   Genes: Kvar_1674 or Kvar_3162 or Kvar_3421 or Kvar_4111 or MetaCyc_GHXG_3471_MONOMER

7. 3-sulfino-L-alanine:2-oxoglutarate aminotransferase, EC 2.6.1.-, 2.6.1.1
   2-oxoglutarate + 3-sulfino-L-alanine <-> 3-sulfinyl-pyruvate + L-glutamate  (intracellular)
   Genes: Kvar_1674 or Kvar_3162 or Kvar_3421 or Kvar_4111

8. L-Cysteine:2-oxoglutarate aminotransferase, EC 2.6.1.1, 2.6.1.3
   2-oxoglutarate + L-cysteine zwitterion <-> 3-mercaptopyruvate + L-glutamate  (intracellular)
   Genes: Kvar_1674 or Kvar_3162 or Kvar_3421 or Kvar_4111

9. 3-Mercaptopyruvate:cyanide sulfurtransferase, EC 2.8.1.2
   pyruvate + trioxidosulfanidosulfate(1-) <-> 3-mercaptopyruvate + HSO(3)(-)  (intracellular)
   Genes: Kvar_1207 or Kvar_3101

10. L-cysteine:2-oxoglutarate aminotransferase, EC 2.6.1.1
   2-oxoglutarate + L-cysteine zwitterion <-> 3-mercaptopyruvate + glutamate(1-)  (intracellular)
   Genes: Kvar_1674 or Kvar_3162 or Kvar_3421 or Kvar_4111

11. 3-Mercaptolactate:NAD+ oxidoreductase, EC 1.1.1.27
   H(+) + NADH(2-) + 3-mercaptopyruvate <-> NAD(+) + 3-Mercaptolactate  (intracellular)
   Genes: Kvar_2702

12. L-Homoserine:NAD+ oxidoreductase, EC 1.1.1.3
   H(+) + NADH(2-) + L-aspartate 4-semialdehyde <-> L-homoserine zwitterion + NAD(+)  (intracellular)
   Genes: Kvar_4392 or Kvar_4984

13. L-homoserine:NADP+ oxidoreductase, EC 1.1.1.3
   H(+) + L-aspartate 4-semialdehyde + NADPH <-> L-homoserine zwitterion + NADP(+)  (intracellular)
   Genes: Kvar_4392 or Kvar_4984 or MetaCyc_GHXG_4466_MONOMER

14. Succinyl-CoA:L-homoserine O-succinyltransferase, EC 2.3.1.46
   CoA + O-succinyl-L-homoserinate(1-) <-> L-homoserine zwitterion + succinyl-CoA(5-)  (intracellular)
   Genes: Kvar_4852

15. Acetyl-CoA:L-homoserine O-acetyltransferase, EC 2.3.1.31
   CoA + O-acetyl-L-homoserine zwitterion <-> acetyl-CoA(4-) + L-homoserine zwitterion  (intracellular)

16. acetyl-CoA:L-serine O-acetyltransferase, EC 2.3.1.30
   CoA + O-acetyl-L-serine zwitterion <-> acetyl-CoA(4-) + L-serine  (intracellular)
   Genes: Kvar_0150 or Kvar_1651 or MetaCyc_GHXG_150_MONOMER or MetaCyc_GHXG_1687_MONOMER

17. L-Serine hydro-lyase, EC 4.3.1.17
   2-aminoacrylic acid + H2O <-> L-serine  (intracellular)
   Genes: Kvar_0915 or Kvar_1852

18. L-Aspartate-4-semialdehyde:NADP+ oxidoreductase (phosphorylating), EC 1.2.1.11
   H(+) + 4-phosphonato-L-aspartic acid(2-) + NADPH <-> L-aspartate 4-semialdehyde + NADP(+) + phosphate  (intracellular)
   Genes: Kvar_0301 or Kvar_2539 or MetaCyc_GHXG_302_MONOMER or MetaCyc_GHXG_1378_MONOMER or MetaCyc_GHXG_2586_MONOMER

19. O-acetyl-L-homoserine acetate-lyase (L-homocysteine forming), EC 2.5.1.49
   H(+) + thioredoxin + trioxidosulfanidosulfate(1-) + O-acetyl-L-homoserine zwitterion <-> homocysteine zwitterion + thioredoxin disulfide + acetate + HSO(3)(-)  (intracellular)
   Genes: Kvar_4985

20. O3-acetyl-L-serine:hydrogen-sulfide 2-amino-2-carboxyethyltransferase, EC 2.5.1.47, 2.5.1.49, 2.5.1.65, 4.2.99.8
   acetate + L-cysteine zwitterion <-> O-acetyl-L-serine zwitterion + hydrogen sulfide  (intracellular)
   Genes: Kvar_1287 or Kvar_1295 or Kvar_1652 or Kvar_3972 or MetaCyc_GHXG_1313_MONOMER or MetaCyc_GHXG_1321_MONOMER or MetaCyc_GHXG_1688_MONOMER

21. O3-Acetyl-L-serine acetate-lyase (adding hydrogen sulfide), EC 2.5.1.47, 2.5.1.48
   H(+) + S-sulfo-L-cysteine + acetate <-> trioxidosulfanidosulfate(1-) + O-acetyl-L-serine zwitterion  (intracellular)
   Genes: Kvar_1287 or Kvar_1652 or MetaCyc_GHXG_1313_MONOMER or MetaCyc_GHXG_1321_MONOMER or MetaCyc_GHXG_1688_MONOMER

22. O4-succinyl-L-homoserine:hydrogen sulfide S-(3-amino-3-carboxypropyl)transferase, EC 2.5.1.-, 2.5.1.48, 4.2.99.9
   O-succinyl-L-homoserinate(1-) + hydrogen sulfide <-> homocysteine zwitterion + succinate(2-)  (intracellular)
   Genes: Kvar_4985

23. S-Adenosyl-L-homocysteine hydrolase, EC 3.3.1.1
   S-adenosyl-L-homocysteine + H2O <-> homocysteine zwitterion + adenosine  (intracellular)
   Genes: Kvar_1616 or MetaCyc_GHXG_1650_MONOMER

24. S-Adenosyl-L-methionine:L-homocysteine S-methyltransferase, EC 2.1.1.-, 2.1.1.10
   H(+) + S-adenosyl-L-homocysteine + L-methionine zwitterion <-> homocysteine zwitterion + S-adenosyl-L-methionine  (intracellular)
   Genes: Kvar_4072 or Kvar_2038 or Kvar_2726 or Kvar_4847 or Kvar_4907 or MetaCyc_GHXG_4138_MONOMER

25. S-adenosyl-L-methionine carboxy-lyase [(5-deoxy-5-adenosyl)(3-aminopropyl)methylsulfonium-forming], EC 4.1.1.50
   H(+) + S-adenosyl-L-methionine <-> CO(2) + S-adenosylmethioninaminium  (intracellular)
   Genes: Kvar_4256 or MetaCyc_GHXG_4330_MONOMER

26. S-adenosylmethioninamine:putrescine 3-aminopropyltransferase, EC 2.5.1.16
   H(+) + spermidine(3+) + 5'-S-methyl-5'-thioadenosine <-> putrescine + S-adenosylmethioninaminium  (intracellular)
   Genes: Kvar_4255 or MetaCyc_GHXG_4329_MONOMER

27. S-adenosylmethioninamine:spermidine 3-aminopropyltransferase, EC 2.5.1.16, 2.5.1.22
   H(+) + 5'-S-methyl-5'-thioadenosine + spermine(4+) <-> spermidine(3+) + S-adenosylmethioninaminium  (intracellular)
   Genes: Kvar_4255

28. ATP:L-methionine S-adenosyltransferase, EC 2.5.1.6
   H2O + ATP + L-methionine zwitterion <-> diphosphate(3-) + S-adenosyl-L-methionine + phosphate  (intracellular)
   Genes: Kvar_0706 or MetaCyc_GHXG_717_MONOMER

29. S-Adenosyl-L-methionine:DNA (cytosine-5-)-methyltransferase, EC 2.1.1.37
   H(+) + a DNA 5-methylcytosine + S-adenosyl-L-homocysteine <-> DNA-Cytosines + S-adenosyl-L-methionine  (intracellular)
   Genes: Kvar_1679 or MetaCyc_GHXG_1718_MONOMER

30. S-(5-deoxy-D-ribos-5-yl)-L-homocysteine homocysteine-lyase [(4S)-4,5-dihydroxypentan-2,3-dione-forming], EC 4.4.1.21
   homocysteine zwitterion + (S)-4,5-dihydroxypentane-2,3-dione <-> S-(5-deoxy-D-ribos-5-yl)-L-homocysteine zwitterion  (intracellular)
   Genes: Kvar_1050 or MetaCyc_GHXG_1071_MONOMER

31. S-Adenosyl-L-homocysteine homocysteinylribohydrolase, EC 3.2.2.9
   adenine + S-(5-deoxy-D-ribos-5-yl)-L-homocysteine zwitterion <-> S-adenosyl-L-homocysteine + H2O  (intracellular)
   Genes: Kvar_4207 or MetaCyc_GHXG_4281_MONOMER

32. Trimethylaminoacetate:L-homosysteine S-methyltransferase, EC 2.1.1.5
   homocysteine zwitterion + betaine <-> N,N-dimethylglycine zwitterion + L-methionine zwitterion  (intracellular)
   Genes: Kvar_2038 or Kvar_2726 or Kvar_4072 or Kvar_4847 or Kvar_4907

33. L-Methionine:oxygen oxidoreductase (deaminating), EC 1.4.3.2
   H2O + dioxygen + L-methionine zwitterion <-> NH4(+) + hydrogen peroxide + 4-methylthio-2-oxobutanoate  (intracellular)
   Genes: Kvar_2936 or Kvar_2940 or Kvar_4807

34. 1,2-dihydroxy-5-(methylthio)pent-1-en-3-one:oxygen oxidoreductase (formate-forming), EC 1.13.11.54
   H(+) + 4-methylthio-2-oxobutanoate + formate <-> dioxygen + 1,2-dihydroxy-3-keto-5-methylthiopentene  (intracellular)
   Genes: Kvar_3724 or MetaCyc_GHXG_3788_MONOMER

35. 1,2-dihydroxy-5-(methylthio)pent-1-en-3-one:oxygen oxidoreductase (formate- and CO-forming), EC 1.13.11.53
   H(+) + dioxygen + 1,2-dihydroxy-3-keto-5-methylthiopentene <-> H(+) + 3-(methylthio)propionate + carbon monoxide(1+) + formate  (intracellular)
   Genes: Kvar_3724

36. 2-hydroxy-5-(methylthio)-3-oxopent-1-enyl phosphate phosphohydrolase, EC 3.1.3.77, 3.1.3.87
   H2O + 5-(methylsulfanyl)-2,3-dioxopentyl phosphate(2-) <-> H(+) + 1,2-dihydroxy-3-keto-5-methylthiopentene + phosphate  (intracellular)
   Genes: Kvar_3723 or MetaCyc_GHXG_3787_MONOMER

37. L-Cysteine:oxygen oxidoreductase, EC 1.13.11.20
   H(+) + 3-sulfino-L-alanine <-> dioxygen + L-cysteine zwitterion  (intracellular)
   Genes: MetaCyc_GHXG_2206_MONOMER

38. L-cystathionine cysteine-lyase (deaminating; 2-oxobutanoate-forming), EC 4.4.1.1
   H2O + L-cystathionine dizwitterion <-> NH4(+) + 2-oxobutanoate + L-cysteine zwitterion  (intracellular)
   Genes: Kvar_0681 or MetaCyc_GHXG_691_MONOMER

39. O-Succinyl-L-homoserine succinate-lyase (deaminating; 2-oxobutanoate-forming), EC 2.5.1.48, 4.2.99.9
   H(+) + H2O + O-succinyl-L-homoserinate(1-) <-> 2 H(+) + NH4(+) + 2-oxobutanoate + succinate(2-)  (intracellular)
   Genes: Kvar_4985 or MetaCyc_GHXG_5094_MONOMER

40. L-Cystine L-Cysteine-lyase (deaminating), EC 4.4.1.1, 4.4.1.8
   H2O + L-cystine zwitterion <-> NH4(+) + pyruvate + 3-disulfanyl-L-alanine zwitterion  (intracellular)
   Genes: Kvar_0667 or Kvar_2848 or Kvar_0681

41. D-cysteine sulfide-lyase (deaminating; pyruvate-forming), EC 4.4.1.15
   H2O + D-cysteine zwitterion <-> H(+) + NH4(+) + pyruvate + hydrogen sulfide  (intracellular)
   Genes: Kvar_1690 or MetaCyc_GHXG_1729_MONOMER

42. L-Cysteine hydrogen-sulfide-lyase (deaminating; pyruvate-forming), EC 4.1.99.1, 4.4.1.1, 4.4.1.8
   H2O + L-cysteine zwitterion <-> H(+) + NH4(+) + pyruvate + hydrogen sulfide  (intracellular)
   Genes: Kvar_0667 or Kvar_2848 or Kvar_0681 or MetaCyc_GHXG_691_MONOMER

43. O-acetyl-L-homoserine:hydrogen sulfide S-(3-amino-3-carboxypropyl)transferase, EC 2.5.1.49, 4.2.99.10, 4.2.99.8
   O-acetyl-L-homoserine zwitterion + hydrogen sulfide <-> homocysteine zwitterion + acetate  (intracellular)
   Genes: Kvar_4985 or MetaCyc_GHXG_2773_MONOMER or MetaCyc_GHXG_4932_MONOMER

44. O-Acetyl-L-homoserine succinate-lyase (adding cysteine), EC 2.5.1.48, 2.5.1.49, 4.2.99.9
   H(+) + acetate + L-cystathionine dizwitterion <-> L-cysteine zwitterion + O-acetyl-L-homoserine zwitterion  (intracellular)
   Genes: Kvar_4985

45. O-Succinyl-L-homoserine succinate-lyase (adding cysteine), EC 2.5.1.48, 4.2.99.9
   H(+) + succinate(2-) + L-cystathionine dizwitterion <-> L-cysteine zwitterion + O-succinyl-L-homoserinate(1-)  (intracellular)
   Genes: Kvar_4985 or MetaCyc_GHXG_5094_MONOMER

46. ATP:L-aspartate 4-phosphotransferase, EC 2.7.2.4
   ATP + L-aspartate(1-) <-> 4-phosphonato-L-aspartic acid(2-) + ADP  (intracellular)
   Genes: Kvar_4392 or Kvar_4832 or Kvar_4984 or MetaCyc_GHXG_4466_MONOMER or MetaCyc_GHXG_4917_MONOMER or MetaCyc_GHXG_5093_MONOMER

47. S-methyl-5-thio-D-ribulose-1-phosphate hydro-lyase, EC 4.2.1.109
   H2O + 5-(methylsulfanyl)-2,3-dioxopentyl phosphate(2-) <-> S-methyl-5-thio-D-ribulose 1-phosphate(2-)  (intracellular)
   Genes: Kvar_3733 or MetaCyc_GHXG_3797_MONOMER

48. 5-Methylthio-5-deoxy-D-ribose-1-phosphate ketol-isomerase, EC 5.3.1.23
   S-methyl-5-thio-alpha-D-ribose 1-phosphate(2-) <-> S-methyl-5-thio-D-ribulose 1-phosphate(2-)  (intracellular)
   Genes: Kvar_3741 or MetaCyc_GHXG_3805_MONOMER

49. ATP:S5-methyl-5-thio-D-ribose 1-phosphotransferase, EC 2.7.1.100
   H(+) + S-methyl-5-thio-alpha-D-ribose 1-phosphate(2-) + ADP <-> ATP + 5-S-methyl-5-thio-alpha-D-ribofuranose  (intracellular)
   Genes: Kvar_3742 or MetaCyc_GHXG_3806_MONOMER

50. Methylthioadenosine methylthioribohydrolase, EC 3.2.2.16, 3.2.2.9
   adenine + 5-S-methyl-5-thio-alpha-D-ribofuranose <-> 5'-S-methyl-5'-thioadenosine + H2O  (intracellular)
   Genes: Kvar_4207 or MetaCyc_GHXG_4281_MONOMER